Pathway: Porphyrin metabolism - Chryseobacterium sp. PMSZPI
KEGG pathway chrr00860
Organism: Chryseobacterium sp. PMSZPI (Prokaryotes > Bacteria > Bacteroidota > Chryseobacterium)
The steps and any description are KEGG's general ones. This genome's genes are matched to them by orthology.
Only part of this genome's gene assignments is listed here.
Class: Metabolism > Metabolism of cofactors and vitamins

[Heme biosynthesis, plants and bacteria, glutamate => heme (module M00121, complete in this genome)]
Step 1: L-Glutamate => L-Glutamyl-tRNA(Glu). tRNA(Glu) + L-Glutamate + ATP <=> L-Glutamyl-tRNA(Glu) + Diphosphate + AMP (R05578, EC 6.1.1.17). Catalysed by glutamyl-tRNA synthetase: gltX (ACL0VS_06840).
Step 2: L-Glutamyl-tRNA(Glu) => (S)-4-Amino-5-oxopentanoate. L-Glutamyl-tRNA(Glu) + NADPH + H+ <=> (S)-4-Amino-5-oxopentanoate + tRNA(Glu) + NADP+ (R04109, EC 1.2.1.70). Catalysed by glutamyl-tRNA reductase: hemA (ACL0VS_10055).
Step 3: (S)-4-Amino-5-oxopentanoate => 5-Aminolevulinate. Reaction R02272.
Step 4: 5-Aminolevulinate => Porphobilinogen. 2 5-Aminolevulinate <=> Porphobilinogen + 2 H2O (R00036, EC 4.2.1.24). Catalysed by porphobilinogen synthase: hemB (ACL0VS_04090).
Step 5: Porphobilinogen => Hydroxymethylbilane. 4 Porphobilinogen + H2O <=> Hydroxymethylbilane + 4 Ammonia (R00084, EC 2.5.1.61). Catalysed by hydroxymethylbilane synthase: hemC (ACL0VS_10050).
Step 6: Hydroxymethylbilane => Uroporphyrinogen III. Reaction R03165.
Step 7: Uroporphyrinogen III => Coproporphyrinogen III. Uroporphyrinogen III <=> Coproporphyrinogen III + 4 CO2 (R03197, EC 4.1.1.37). Catalysed by uroporphyrinogen decarboxylase: hemE (ACL0VS_10035).
Step 8: Coproporphyrinogen III => Protoporphyrinogen IX. Coproporphyrinogen III + 2 S-Adenosyl-L-methionine <=> Protoporphyrinogen IX + 2 CO2 + 2 L-Methionine + 2 5'-Deoxyadenosine (R06895, EC 1.3.98.3). Catalysed by oxygen-independent coproporphyrinogen III oxidase: hemN (ACL0VS_17115).
Step 9: Protoporphyrinogen IX => Protoporphyrin. Reaction R03222 or R09489 or R12605.
Step 10: Protoporphyrin => Heme. Protoporphyrin + Fe2+ <=> Heme + 2 H+ (R00310, EC 4.98.1.1). Catalysed by protoporphyrin/coproporphyrin ferrochelatase: hemH (ACL0VS_05110).

[Siroheme biosynthesis, glutamyl-tRNA => siroheme (module M00846, partly present)]
Step 1: L-Glutamyl-tRNA(Glu) => (S)-4-Amino-5-oxopentanoate. Reaction R04109 (hemA), as in step 2 of module M00121.
Step 2: (S)-4-Amino-5-oxopentanoate => 5-Aminolevulinate. Reaction R02272.
Step 3: 5-Aminolevulinate => Porphobilinogen. Reaction R00036 (hemB), as in step 4 of module M00121.
Step 4: Porphobilinogen => Hydroxymethylbilane. Reaction R00084 (hemC), as in step 5 of module M00121.
Step 5: Hydroxymethylbilane => Uroporphyrinogen III. Reaction R03165.
Step 6: Uroporphyrinogen III => Precorrin 2. 2 S-Adenosyl-L-methionine + Uroporphyrinogen III <=> 2 S-Adenosyl-L-homocysteine + Precorrin 2 (R03194, EC 2.1.1.107). Catalysed by uroporphyrin-III C-methyltransferase / precorrin-2 dehydrogenase / sirohydrochlorin ferrochelatase: cobA (ACL0VS_09500).
Step 7: Precorrin 2 => Sirohydrochlorin. Precorrin 2 + NAD+ <=> Sirohydrochlorin + NADH + H+ (R03947, EC 1.3.1.76). Catalysed by uroporphyrin-III C-methyltransferase / precorrin-2 dehydrogenase / sirohydrochlorin ferrochelatase: cobA.
Step 8: Sirohydrochlorin => Siroheme. Siroheme + 2 H+ <=> Fe2+ + Sirohydrochlorin (R02864, EC 4.99.1.4). Catalysed by uroporphyrin-III C-methyltransferase / precorrin-2 dehydrogenase / sirohydrochlorin ferrochelatase: cobA.

[Further reactions]
Dimethylbenzimidazole => N1-(5-Phospho-alpha-D-ribosyl)-5,6-dimethylbenzimidazole. Nicotinate D-ribonucleotide + Dimethylbenzimidazole <=> Nicotinate + N1-(5-Phospho-alpha-D-ribosyl)-5,6-dimethylbenzimidazole + H+ (R04148, EC 2.4.2.21). Catalysed by nicotinate-nucleotide--dimethylbenzimidazole phosphoribosyltransferase: cobT (ACL0VS_15415).
N1-(5-Phospho-alpha-D-ribosyl)-5,6-dimethylbenzimidazole => alpha-Ribazole. N1-(5-Phospho-alpha-D-ribosyl)-5,6-dimethylbenzimidazole + H2O <=> alpha-Ribazole + Orthophosphate (R04594, EC 3.1.3.73). Catalysed by alpha-ribazole phosphatase: cobC (ACL0VS_15425).
Coproporphyrin III => Fe-coproporphyrin III. Fe-coproporphyrin III + 2 H+ <=> Coproporphyrin III + Fe2+ (R11329, EC 4.99.1.9). Catalysed by protoporphyrin/coproporphyrin ferrochelatase: hemH.
Uroporphyrinogen I => Coproporphyrinogen I. Uroporphyrinogen I <=> Coproporphyrinogen I + 4 CO2 (R04972, EC 4.1.1.37). Catalysed by uroporphyrinogen decarboxylase: hemE.

[Modules complete in this genome]
Heme biosynthesis, plants and bacteria, glutamate => heme (M00121)
